One subsystem of 2045440.0 (lanl/friendlyNets), a genome-scale metabolic model of Bifidobacterium felsineum: 10 reactions and 11 genes.
The model file names no subsystems; reactions are grouped by the subsystem or pathway that their identifiers have in BiGG, VMH, KEGG or MetaCyc, so a group may be only a fragment of its pathway.

1. 5-Amino-2-oxopentanoate:2-oxoglutarate aminotransferase, EC 2.6.1.9
   L-histidinol-phosphate + 2-Oxoglutarate <=> imidazole acetol-phosphate + L-Glutamate  (cytosol)
   Genes: WP_100493438.1 and WP_100493781.1

2. 1-(5-phospho-D-ribosyl)-ATP:diphosphate phospho-alpha-D-ribosyl-transferase, EC 2.4.2.17
   ATP + PRPP => Phosphoribosyl-ATP + PPi + H+  (cytosol)
   Genes: WP_100493956.1

3. Phosphoribosyl-ATP pyrophosphohydrolase, EC 3.6.1.31
   H2O + Phosphoribosyl-ATP => PPi + 2 H+ + Phosphoribosyl-AMP  (cytosol)
   Genes: WP_100493955.1

4. 1-(5-phospho-D-ribosyl)-AMP 1,6-hydrolase, EC 3.5.4.19
   Phosphoribosyl-AMP + H2O <=> phosphoribosylformiminoaicar-phosphate  (cytosol)
   Genes: WP_100493945.1

5. N-(5'-Phospho-D-ribosylformimino)-5-amino-1- (5''-phospho-D-ribosyl)-4-imidazolecarboxamide ketol-isomerase, EC 5.3.1.16
   H+ + phosphoribosylformiminoaicar-phosphate <=> phosphoribulosylformimino-AICAR-phosphate  (cytosol)
   Genes: WP_100493785.1

6. Imidazole-glycerol-3-phosphate synthase, EC 2.4.2.-, 4.1.3.-, 4.3.2.10
   L-Glutamine + phosphoribulosylformimino-AICAR-phosphate => D-erythro-imidazol-glycerol-phosphate + L-Glutamate + 2 H+ + AICAR  (cytosol)
   Genes: WP_100493944.1 or WP_100493784.1

7. D-erythro-1-(Imidazol-4-yl)glycerol 3-phosphate hydro-lyase, EC 4.2.1.19
   D-erythro-imidazol-glycerol-phosphate => H2O + imidazole acetol-phosphate  (cytosol)
   Genes: WP_100493782.1

8. L-Histidinol:NAD+ oxidoreductase, EC 1.1.1.23
   L-Histidinol + NAD <=> L-Histidinal + NADH + H+  (cytosol)
   Genes: WP_165773732.1

9. L-Histidinal:NAD+ oxidoreductase, EC 1.1.1.23
   H2O + NAD + L-Histidinal => L-Histidine + NADH + 2 H+  (cytosol)
   Genes: WP_165773732.1

10. Imidazole acetaldehyde:NAD+ oxidoreductase, EC 1.2.1.3
   Imidazole acetaldehyde + H2O + NAD => 4-Imidazoleacetate + NADH + 2 H+  (cytosol)
   Genes: WP_100494444.1

Genes: WP_100493438.1, WP_100493781.1, WP_100493956.1, WP_165773732.1, WP_100493945.1, WP_100493785.1, WP_100493944.1, WP_100493784.1, WP_100494444.1, WP_100493955.1, WP_100493782.1

Subsystem: Histidine metabolism